One subsystem of 2702.502 (emmamglass/bacterialvaginosis_interactions), a genome-scale metabolic model of Gardnerella vaginalis: 5 reactions and 2 genes.
The model file names no subsystems; reactions are grouped by the subsystem or pathway that their identifiers have in BiGG, VMH, KEGG or MetaCyc, so a group may be only a fragment of its pathway.
Identifiers like vir:X953_15095 are KEGG genes, often of other species, which seem to stand in for this genome's matching genes.

- Sulfatide + H2O ⇌ Sulfate + H+ + Cerebroside in the cytosol. Sulfatide sulfohydrolase (EC 3.1.6.1, 3.1.6.8), encoded by vir:X953_15095.
- Cerebroside + 5-acetamido-3,5-dideoxy-D-glycero-beta-D-galacto-non-2-ulopyranosonate ⇌ GM4 + H2O in the cytosol. Acylneuraminyl hydrolase (EC 3.2.1.18), encoded by gvh:HMPREF9231_0063.
- L-Serine + H+ + Palmitoyl-CoA ⇌ 3-Dehydrosphinganine + CoA + CO2 in the cytosol. Palmitoyl-CoA:L-serine C-palmitoyltransferase (decarboxylating) (EC 2.3.1.50), no gene assigned.
- Sphinganine + NADP ⇌ NADPH + H+ + 3-Dehydrosphinganine in the cytosol. Sphinganine:NADP+ 3-oxidoreductase (EC 1.1.1.102), no gene assigned.
- Sphinganine + ATP ⇌ ADP + H+ + Sphinganine 1-phosphate in the cytosol. ATP:sphinganine 1-phosphotransferase (EC 2.7.1.91), no gene assigned.

Subsystem: Sphingolipid metabolism